Reactions with no subsystem in an organism or community that the file does not name (part 38 of 102)
Subsystem of gapseq_com (YunliEricHsieh/IMIC), a genome-scale metabolic model of an organism or community that the file does not name. It holds 28846 reactions and 7829 genes.

- MNXM1 + MNXM727276 + MNXM8 + MNXM263 -> MNXM10 + MNXM13 + MNXM1104451 in the cytosol_7. MNXR190426_c7, encoded by HLX49_RS16350.
- 2 MNXM1 + MNXM10 + MNXM1105060 -> MNXM8 + MNXM114 in the cytosol_7. MNXR102303_c7, encoded by HLX49_RS08170.
- MNXM114 + MNXM232 -> MNXM1 + MNXM1105060 + MNXM191 in the cytosol_7. MNXR137689_c7, encoded by HLX49_RS01020.
- 2 H2O + MNXM8 + MNXM1105060 -> MNXM1 + MNXM741173 + MNXM10 in the cytosol_7. MNXR102301_c7, encoded by HLX49_RS00825.
- MNXM1 + MNXM10 + MNXM730235 -> MNXM8 + MNXM1106144 in the cytosol_7. MNXR152292_c7, no gene assigned.
- MNXM8 + MNXM1106144 -> MNXM1 + MNXM10 + MNXM730235 in the cytosol_7. MNXR152292_c7_r, encoded by HLX49_RS06035.
- MNXM10 + MNXM1218 -> MNXM8 + MNXM734080 in the cytosol_7. MNXR107282_c7, encoded by HLX49_RS15895.
- MNXM5 + MNXM734080 -> MNXM145 + MNXM13 + MNXM738702 in the cytosol_7. MNXR100389_c7, encoded by HLX49_RS15450.
- MNXM40333 + MNXM13 + MNXM73 -> MNXM3 + MNXM46 in the cytosol_7. MNXR103099_c7_r, encoded by HLX49_RS09765.
- MNXM1104679 + MNXM1446 + MNXM3 -> MNXM1 + MNXM9 + MNXM40333 + MNXM732166 in the cytosol_7. MNXR146695_c7, encoded by HLX49_RS00190 or HLX49_RS06015 or HLX49_RS10345.
- MNXM1 + MNXM739527 + MNXM738702 + MNXM735438 -> H2O + MNXM5 + MNXM727822 in the cytosol_7. MNXR140333_c7, encoded by HLX49_RS11485.
- MNXM5 + MNXM1107192 -> MNXM13 + MNXM738702 + MNXM23 in the cytosol_7. MNXR101443_c7, encoded by ((HLX49_RS00635 or HLX49_RS16835) and HLX49_RS02435 and HLX49_RS05955 and HLX49_RS10685 and HLX49_RS14355 and HLX49_RS16840) or HLX49_RS00340 or HLX49_RS06755.
- MNXM13 + MNXM2328 -> MNXM1 + MNXM2588 in the cytosol_7. MNXR109366_c7_r, encoded by HLX49_RS03040 or HLX49_RS09490.
- MNXM1 + MNXM739527 -> MNXM13 + MNXM328 in the cytosol_7. MNXR95940_c7, encoded by HLX49_RS07150.
- MNXM13 + MNXM740461 -> MNXM1 + MNXM29 + MNXM741253 in the cytosol_7. MNXR144963_c7_r, encoded by HLX49_RS13670 or HLX49_RS16735.
- MNXM1 + MNXM3 + MNXM662 -> MNXM40333 + MNXM256 in the cytosol_7. MNXR104907_c7, encoded by HLX49_RS06040.
- MNXM1 + MNXM256 + MNXM20 -> MNXM13 + MNXM3480 in the cytosol_7. MNXR105310_c7, encoded by HLX49_RS06020 or HLX49_RS06915 or HLX49_RS10355 or HLX49_RS12070.
- MNXM13 + MNXM7305 -> 2 MNXM1 + MNXM11393 in the cytosol_7. MNXR136228_c7_r, encoded by HLX49_RS12695.
- 2 MNXM1 + MNXM11393 -> MNXM13 + MNXM7305 in the cytosol_7. MNXR136228_c7, encoded by HLX49_RS16445.
- MNXM13 + MNXM7294 -> 2 MNXM1 + MNXM11359 in the cytosol_7. MNXR136229_c7_r, encoded by HLX49_RS12695.
- 2 MNXM1 + MNXM11359 -> MNXM13 + MNXM7294 in the cytosol_7. MNXR136229_c7, encoded by HLX49_RS16445.
- MNXM13 + MNXM7308 -> 2 MNXM1 + MNXM11399 in the cytosol_7. MNXR136230_c7_r, encoded by HLX49_RS12695.
- 2 MNXM1 + MNXM11399 -> MNXM13 + MNXM7308 in the cytosol_7. MNXR136230_c7, encoded by HLX49_RS16445.
- MNXM13 + MNXM7307 -> 2 MNXM1 + MNXM11397 in the cytosol_7. MNXR136231_c7_r, encoded by HLX49_RS12695.
- 2 MNXM1 + MNXM11397 -> MNXM13 + MNXM7307 in the cytosol_7. MNXR136231_c7, no gene assigned.
- MNXM13 + MNXM7295 -> 2 MNXM1 + MNXM11361 in the cytosol_7. MNXR136232_c7_r, encoded by HLX49_RS12695.
- 2 MNXM1 + MNXM11361 -> MNXM13 + MNXM7295 in the cytosol_7. MNXR136232_c7, no gene assigned.
- MNXM13 + MNXM7306 -> 2 MNXM1 + MNXM11395 in the cytosol_7. MNXR136233_c7_r, encoded by HLX49_RS12695.
- 2 MNXM1 + MNXM11395 -> MNXM13 + MNXM7306 in the cytosol_7. MNXR136233_c7, no gene assigned.
- 2 MNXM1 + MNXM13 + MNXM2328 -> MNXM5657 in the cytosol_7. MNXR112361_c7_r, encoded by HLX49_RS04475.
- MNXM5657 -> 2 MNXM1 + MNXM13 + MNXM2328 in the cytosol_7. MNXR112361_c7, encoded by HLX49_RS00440 or HLX49_RS09375.
- MNXM1 + MNXM727871 -> MNXM731654 in the cytosol_7. MNXR138981_c7, encoded by HLX49_RS06020 or HLX49_RS06915 or HLX49_RS10355 or HLX49_RS12070.
- MNXM1 + MNXM741553 -> MNXM13 + MNXM806 in the cytosol_7. MNXR145476_c7, encoded by HLX49_RS01000 or HLX49_RS02945 or HLX49_RS06010 or HLX49_RS05990 or HLX49_RS06195 or HLX49_RS12535 or HLX49_RS14125 or HLX49_RS14525.
- MNXM1 + MNXM696 -> H2O + MNXM13 + MNXM741664 in the cytosol_7. MNXR95958_c7, encoded by HLX49_RS06005.
- MNXM20 + MNXM741664 -> MNXM741173 + MNXM730221 in the cytosol_7. MNXR126234_c7, encoded by HLX49_RS06005.
- MNXM741173 + MNXM730221 -> MNXM20 + MNXM741664 in the cytosol_7. MNXR126234_c7_r, no gene assigned.
- MNXM20 + MNXM1108206 -> MNXM741173 + MNXM46 in the cytosol_7. MNXR192556_c7, encoded by HLX49_RS15840.
- MNXM3 + MNXM46 -> MNXM40333 + MNXM13 + MNXM73 in the cytosol_7. MNXR103099_c7, encoded by HLX49_RS07030.
- MNXM40333 + MNXM741334 -> H2O + MNXM735047 + MNXM729079 in the cytosol_7. MNXR146317_c7, encoded by HLX49_RS02335 or HLX49_RS11040 or HLX49_RS12470.
- MNXM1 + MNXM738702 + MNXM729079 -> MNXM5 + MNXM741334 in the cytosol_7. MNXR146530_c7, encoded by HLX49_RS00815 or HLX49_RS03160 or HLX49_RS07370 or HLX49_RS07620 or HLX49_RS08420 or HLX49_RS10385 or HLX49_RS10390 or HLX49_RS02090.
- H2O + MNXM741173 + MNXM5 -> MNXM1 + MNXM738702 + MNXM729302 + MNXM20 in the cytosol_7. MNXR100086_c7, encoded by HLX49_RS09195 or HLX49_RS16660.
- MNXM1 + MNXM741664 -> MNXM13 + MNXM660 in the cytosol_7. MNXR102650_c7, no gene assigned.
- MNXM1 + MNXM73 + MNXM1104559 -> MNXM23 + MNXM1103428 in the cytosol_7. MNXR189836_c7, encoded by HLX49_RS02275.
- H2O + MNXM1103428 -> 2 MNXM1 + MNXM11 + MNXM1101868 in the cytosol_7. MNXR188549_c7, encoded by HLX49_RS12595 or HLX49_RS13010.
- H2O + MNXM1101868 -> MNXM9 + MNXM1103335 in the cytosol_7. MNXR188527_c7, encoded by HLX49_RS06735.
- H2O + MNXM1103335 -> MNXM1108051 + MNXM732487 in the cytosol_7. MNXR145303_c7, encoded by HLX49_RS05295.
- MNXM158 + MNXM1108051 -> H2O + MNXM1103104 in the cytosol_7. MNXR173048_c7_r, encoded by HLX49_RS00920.
- MNXM1101474 + MNXM1103104 -> MNXM1 + MNXM1104823 + MNXM1102128 in the cytosol_7. MNXR189008_c7, encoded by HLX49_RS14450.
- MNXM1102128 + MNXM1104134 -> MNXM1104890 + MNXM734122 in the cytosol_7. MNXR188966_c7_r, encoded by HLX49_RS10600.
- MNXM1104890 + MNXM734122 -> MNXM1102128 + MNXM1104134 in the cytosol_7. MNXR188966_c7, encoded by HLX49_RS00185.
- MNXM1102128 + MNXM1103774 -> MNXM1104890 + MNXM730462 in the cytosol_7. MNXR188968_c7_r, encoded by HLX49_RS00955 or HLX49_RS10760.
- 2 MNXM1 + 2 MNXM1104890 + MNXM737082 -> 2 MNXM1102128 + MNXM1104084 in the cytosol_7. MNXR146698_c7, encoded by HLX49_RS10600.
- MNXM1102128 + MNXM1104136 -> MNXM1103903 + MNXM1104890 in the cytosol_7. MNXR146701_c7_r, encoded by HLX49_RS06020 or HLX49_RS06915 or HLX49_RS10355 or HLX49_RS12070.
- MNXM5 + MNXM1103903 -> MNXM1 + MNXM738702 + MNXM730402 in the cytosol_7. MNXR145250_c7, encoded by HLX49_RS06440.
- MNXM1 + MNXM76 -> MNXM13 + MNXM603 in the cytosol_7. MNXR104990_c7, encoded by HLX49_RS06910.
- MNXM1 + MNXM738702 + MNXM735438 + MNXM320 -> H2O + MNXM5 + MNXM731896 in the cytosol_7. MNXR106703_c7, encoded by HLX49_RS00065.
- H2O + MNXM5 + MNXM770 -> 2 MNXM1 + MNXM738702 + MNXM20 in the cytosol_7. MNXR106443_c7, no gene assigned.
- 3 MNXM1 + 3 MNXM738702 + MNXM726339 -> 3 H2O + 3 MNXM5 + MNXM124865 in the cytosol_7. MNXR104650_c7, encoded by HLX49_RS03865.
- MNXM739517 + MNXM124865 -> MNXM26 + MNXM123 in the cytosol_7. MNXR152924_c7, encoded by HLX49_RS10180 or HLX49_RS10190.
- MNXM123 + MNXM1104393 -> MNXM738804 + MNXM1103936 in the cytosol_7. MNXR145582_c7, encoded by HLX49_RS06030.
- MNXM5 + MNXM1103936 -> MNXM1 + MNXM738702 + MNXM281 in the cytosol_7. MNXR190914_c7, encoded by HLX49_RS06440.
- MNXM1 + MNXM1107904 -> MNXM13 + MNXM1106156 in the cytosol_7. MNXR191992_c7, encoded by HLX49_RS00510.
- MNXM3 + MNXM60 + MNXM1106156 -> MNXM1 + MNXM9 + MNXM40333 + MNXM1107904 in the cytosol_7. MNXR188686_c7, encoded by HLX49_RS09945 or HLX49_RS10095 or HLX49_RS16540.
- MNXM23 + MNXM1107904 -> MNXM46 + MNXM1106156 in the cytosol_7. MNXR106756_c7, encoded by HLX49_RS04085 or HLX49_RS15835.
- MNXM1106156 + MNXM1104082 -> MNXM727276 + MNXM1104105 in the cytosol_7. MNXR146395_c7, encoded by HLX49_RS00220 and HLX49_RS00215.
- MNXM727276 + MNXM1104105 -> MNXM1106156 + MNXM1104082 in the cytosol_7. MNXR146395_c7_r, encoded by HLX49_RS03160.
- MNXM1106156 + MNXM1104495 -> MNXM727276 + MNXM726584 in the cytosol_7. MNXR189183_c7, encoded by HLX49_RS09490.
- MNXM727276 + MNXM726584 -> MNXM1106156 + MNXM1104495 in the cytosol_7. MNXR189183_c7_r, encoded by HLX49_RS00955 or HLX49_RS10760.
- MNXM25 + MNXM1106156 -> MNXM1104774 + MNXM1094052 in the cytosol_7. MNXR188690_c7, encoded by HLX49_RS08380 or HLX49_RS08375.
- MNXM3 + MNXM727276 + MNXM1094052 -> MNXM1 + MNXM11 + MNXM728294 + MNXM1106156 in the cytosol_7. MNXR190519_c7, encoded by HLX49_RS06440.
- MNXM1106156 + MNXM1103837 -> MNXM727276 + MNXM1104147 in the cytosol_7. MNXR188833_c7, encoded by HLX49_RS04330.
- MNXM727276 + MNXM1104147 -> MNXM1106156 + MNXM726654 in the cytosol_7. MNXR134477_c7, encoded by HLX49_RS00440 or HLX49_RS06915 or HLX49_RS09375.
- MNXM26 + MNXM1106156 -> MNXM1104266 + MNXM1094052 in the cytosol_7. MNXR106755_c7_r, encoded by HLX49_RS09145.
- MNXM3 + MNXM1094052 -> MNXM11 + MNXM1103578 in the cytosol_7. MNXR189111_c7, encoded by HLX49_RS04040.
- MNXM727276 + MNXM1103578 -> MNXM1 + MNXM728294 + MNXM1106156 in the cytosol_7. MNXR189036_c7, encoded by HLX49_RS16485.
- MNXM46 + MNXM1106156 -> MNXM23 + MNXM1107904 in the cytosol_7. MNXR106756_c7_r, encoded by HLX49_RS14090 or HLX49_RS15510.
- MNXM1107904 -> MNXM738783 in the cytosol_7. MNXR101657_c7_r, encoded by HLX49_RS10600.
- MNXM738783 -> MNXM1104774 in the cytosol_7. MNXR188435_c7, encoded by HLX49_RS03675 or HLX49_RS10335 or HLX49_RS11360.
- MNXM1107192 + MNXM1104774 -> MNXM25 + MNXM730062 in the cytosol_7. MNXR106517_c7, encoded by HLX49_RS12840.
- MNXM3 + MNXM727276 + MNXM25 -> MNXM9 + MNXM40333 + MNXM1104774 in the cytosol_7. MNXR188878_c7, encoded by HLX49_RS01220.
- MNXM1 + MNXM291 + MNXM1104774 -> MNXM25 + MNXM618 in the cytosol_7. MNXR107052_c7, encoded by HLX49_RS09205.
- MNXM727276 + MNXM1103553 + MNXM25 -> MNXM9 + MNXM1103285 + MNXM1104774 in the cytosol_7. MNXR188882_c7, encoded by HLX49_RS15980.
- MNXM1103285 + MNXM741334 -> H2O + MNXM436 + MNXM729079 in the cytosol_7. MNXR146323_c7, encoded by HLX49_RS00115 or HLX49_RS05900 or HLX49_RS09335 or HLX49_RS11100.
- MNXM3 + MNXM436 -> MNXM40333 + MNXM344 in the cytosol_7. MNXR96118_c7, no gene assigned.
- H2O + MNXM344 -> 2 MNXM1 + MNXM11 + MNXM736654 in the cytosol_7. MNXR145803_c7, encoded by HLX49_RS07150 or HLX49_RS07155 or HLX49_RS13670 or HLX49_RS13685 or HLX49_RS16735 or HLX49_RS16740.
- MNXM1 + MNXM11 + MNXM1103365 -> MNXM1104453 + MNXM736127 in the cytosol_7. MNXR152886_c7, encoded by HLX49_RS07780 or HLX49_RS16155.
- MNXM3 + MNXM1104453 -> MNXM1 + MNXM11 + MNXM728134 in the cytosol_7. MNXR153057_c7, encoded by HLX49_RS04595.
- MNXM11 + MNXM8 -> MNXM3 + MNXM355 in the cytosol_7. MNXR95841_c7_r, encoded by HLX49_RS07595.
- MNXM3 + MNXM355 -> MNXM11 + MNXM8 in the cytosol_7. MNXR95841_c7, encoded by HLX49_RS00820.
- MNXM11 + MNXM1104529 -> MNXM1101474 + MNXM729920 in the cytosol_7. MNXR146658_c7_r, encoded by HLX49_RS14440.
- MNXM1101474 + MNXM1104207 -> MNXM1 + MNXM1102128 + MNXM1103302 in the cytosol_7. MNXR189000_c7, encoded by HLX49_RS00340 or HLX49_RS06755.
- MNXM1102128 + MNXM1104601 -> MNXM1104890 + MNXM733896 in the cytosol_7. MNXR146703_c7_r, encoded by HLX49_RS01000 or HLX49_RS00770 or HLX49_RS00710 or HLX49_RS02945 or HLX49_RS06010 or HLX49_RS05990 or HLX49_RS06195 or HLX49_RS12535 or HLX49_RS12975 or HLX49_RS14125 or HLX49_RS14525.
- MNXM1104890 + MNXM730462 -> MNXM1102128 + MNXM1103774 in the cytosol_7. MNXR188968_c7, encoded by HLX49_RS04040.
- MNXM1102128 + MNXM1103691 -> MNXM1104890 + MNXM732617 in the cytosol_7. MNXR188970_c7_r, encoded by HLX49_RS02420.
- MNXM1103903 + MNXM1104890 -> MNXM1102128 + MNXM1104136 in the cytosol_7. MNXR146701_c7, encoded by HLX49_RS07155 or HLX49_RS11475 or HLX49_RS13685 or HLX49_RS16740.
- MNXM1102128 + MNXM741785 -> MNXM1104890 + MNXM4971 in the cytosol_7. MNXR108835_c7_r, encoded by HLX49_RS02460.
- MNXM1 + MNXM1107683 + MNXM1104890 -> MNXM1102128 + MNXM737977 in the cytosol_7. MNXR147900_c7, encoded by HLX49_RS09035.
- MNXM1102128 + MNXM9851 -> MNXM1104890 + MNXM736913 in the cytosol_7. MNXR108836_c7_r, encoded by HLX49_RS10690.
- MNXM1104890 + MNXM733896 -> MNXM1102128 + MNXM1104601 in the cytosol_7. MNXR146703_c7, encoded by HLX49_RS16740.
- MNXM1102128 + MNXM1103684 -> MNXM1104890 + MNXM2673 in the cytosol_7. MNXR188972_c7_r, encoded by HLX49_RS00440 or HLX49_RS09375.
- MNXM1104890 + MNXM732617 -> MNXM1102128 + MNXM1103691 in the cytosol_7. MNXR188970_c7, encoded by HLX49_RS01000 or HLX49_RS00710 or HLX49_RS06010 or HLX49_RS05990 or HLX49_RS06195 or HLX49_RS12535 or HLX49_RS14125 or HLX49_RS14525.
- MNXM1102128 + MNXM739669 -> MNXM1104529 + MNXM732762 in the cytosol_7. MNXR151860_c7_r, encoded by HLX49_RS01000 or HLX49_RS02945 or HLX49_RS06010 or HLX49_RS05990 or HLX49_RS06195 or HLX49_RS12535 or HLX49_RS14525.
- MNXM1104529 -> MNXM1100890 in the cytosol_7. MNXR146642_c7, encoded by HLX49_RS07030.
- MNXM1100890 -> MNXM1104529 in the cytosol_7. MNXR146642_c7_r, encoded by HLX49_RS07690.
- MNXM1104529 -> MNXM1101258 in the cytosol_7. MNXR151539_c7, encoded by HLX49_RS13820.
- H2O + MNXM1101258 -> MNXM1102128 + MNXM1105881 in the cytosol_7. MNXR152324_c7, encoded by HLX49_RS03995.
- MNXM1102128 + MNXM2843 -> MNXM1101258 + MNXM1101902 in the cytosol_7. MNXR151999_c7_r, encoded by HLX49_RS09945 or HLX49_RS10095 or HLX49_RS16540.
- MNXM1101258 + MNXM1101902 -> MNXM1102128 + MNXM2843 in the cytosol_7. MNXR151999_c7, encoded by HLX49_RS05990 or HLX49_RS14525.
- MNXM1102128 + MNXM728115 -> MNXM1104529 + MNXM732171 in the cytosol_7. MNXR146661_c7_r, encoded by HLX49_RS06735.
- H2O + 2 MNXM8 + MNXM1104529 -> 3 MNXM1 + 2 MNXM10 + MNXM740283 in the cytosol_7. MNXR146927_c7, encoded by HLX49_RS02860.
- 2 MNXM1 + 2 MNXM10 + MNXM1104235 -> MNXM727276 + 2 MNXM8 + MNXM1105057 in the cytosol_7. MNXR107303_c7, encoded by HLX49_RS14830.
- MNXM3 + MNXM1105057 -> MNXM1 + MNXM40333 + MNXM738283 in the cytosol_7. MNXR145601_c7, encoded by HLX49_RS08115.
- MNXM1 + MNXM1103557 -> MNXM1104823 + MNXM13 in the cytosol_7. MNXR188594_c7, no gene assigned.
- H2O + MNXM1 + MNXM761 -> MNXM729302 + MNXM158 in the cytosol_7. MNXR155392_c7, encoded by HLX49_RS00955 or HLX49_RS06735 or HLX49_RS10760.
- MNXM158 + MNXM1103205 -> MNXM9 + MNXM1103104 in the cytosol_7. MNXR133772_c7_r, encoded by HLX49_RS02210.
- MNXM1103553 + MNXM1103104 -> MNXM1 + MNXM1104823 + MNXM1103285 in the cytosol_7. MNXR188988_c7, encoded by HLX49_RS09825.
- MNXM3 + MNXM1103285 -> 2 MNXM1 + MNXM728294 + MNXM1189 in the cytosol_7. MNXR188099_c7, encoded by HLX49_RS07775.
- H2O + MNXM1189 -> MNXM11 + MNXM1103285 in the cytosol_7. MNXR188692_c7, encoded by HLX49_RS00855 and HLX49_RS05975.
- MNXM40333 + MNXM1103285 -> MNXM1 + MNXM3 + MNXM1101285 in the cytosol_7. MNXR188119_c7_r, encoded by HLX49_RS12840.
- MNXM1 + MNXM1105740 -> MNXM13 + MNXM159 in the cytosol_7. MNXR192572_c7, encoded by HLX49_RS00510 or HLX49_RS01170.
- MNXM1705 + MNXM159 -> MNXM256 + MNXM726902 in the cytosol_7. MNXR151559_c7, encoded by HLX49_RS00850 or HLX49_RS05980 or HLX49_RS09500 or HLX49_RS09495 or HLX49_RS10370.
- MNXM256 + MNXM186 -> MNXM739946 + MNXM1108350 in the cytosol_7. MNXR110598_c7, encoded by HLX49_RS10600.
- MNXM736417 + MNXM1108350 -> MNXM256 + MNXM460 in the cytosol_7. MNXR110599_c7, encoded by HLX49_RS00955 or HLX49_RS10760.
- MNXM256 + MNXM733314 -> MNXM1104056 + MNXM1108350 in the cytosol_7. MNXR143595_c7, encoded by HLX49_RS06380 or HLX49_RS08325.
- MNXM1104056 -> MNXM145 in the cytosol_7. MNXR189850_c7, encoded by HLX49_RS02420.
- MNXM145 -> MNXM186 in the cytosol_7. MNXR104083_c7, encoded by HLX49_RS09195 or HLX49_RS16660.
- MNXM736417 + MNXM186 -> MNXM460 + MNXM739946 in the cytosol_7. MNXR106991_c7, encoded by HLX49_RS06440.
- MNXM3 + MNXM460 -> MNXM1 + MNXM40333 + MNXM77 in the cytosol_7. MNXR97361_c7, encoded by HLX49_RS05230 or HLX49_RS14460.
- MNXM1 + MNXM738702 + MNXM1108073 -> MNXM9 + MNXM5 + MNXM739946 in the cytosol_7. MNXR191945_c7, encoded by HLX49_RS02140.
- MNXM727276 + MNXM5 + MNXM244 -> MNXM1104266 + MNXM13 + MNXM738702 in the cytosol_7. MNXR106650_c7, encoded by HLX49_RS09425.
- H2O + MNXM1104266 + MNXM732866 -> MNXM1 + MNXM727276 + MNXM730929 in the cytosol_7. MNXR188277_c7, encoded by HLX49_RS00700.
- MNXM1 + MNXM73 + MNXM735047 -> MNXM23 + MNXM286 in the cytosol_7. MNXR97145_c7, encoded by HLX49_RS00585.
- MNXM3 + MNXM23 + MNXM60 -> MNXM1 + MNXM9 + MNXM40333 + MNXM46 in the cytosol_7. MNXR102391_c7, encoded by HLX49_RS04655.
- MNXM1 + MNXM1107769 -> MNXM13 + MNXM635 in the cytosol_7. MNXR100581_c7, encoded by (HLX49_RS11470 or HLX49_RS13675 or HLX49_RS13680 or HLX49_RS16745) and (HLX49_RS13670 or HLX49_RS16735).
- MNXM1 + MNXM738702 + MNXM1102150 -> MNXM5 + MNXM1104393 in the cytosol_7. MNXR145718_c7, encoded by HLX49_RS10020.
- 2 H2O + MNXM5 + MNXM1105060 -> MNXM1 + MNXM741173 + MNXM738702 in the cytosol_7. MNXR106651_c7, encoded by HLX49_RS00770 or HLX49_RS02945.
- H2O + MNXM1 + MNXM168 -> MNXM729302 + MNXM732487 in the cytosol_7. MNXR152871_c7, encoded by HLX49_RS01000 or HLX49_RS00770 or HLX49_RS00710 or HLX49_RS02945 or HLX49_RS06010 or HLX49_RS05990 or HLX49_RS06195 or HLX49_RS12535 or HLX49_RS12975 or HLX49_RS14125 or HLX49_RS14525.
- MNXM3 + MNXM729302 + MNXM1103300 -> 2 MNXM1 + MNXM11 + MNXM728294 + MNXM8 in the cytosol_7. MNXR188487_c7, encoded by HLX49_RS02795 or HLX49_RS05890 or HLX49_RS11070.
- MNXM11 + MNXM1104754 -> MNXM1101474 + MNXM1106067 in the cytosol_7. MNXR144933_c7_r, encoded by HLX49_RS06020 or HLX49_RS06915 or HLX49_RS10355 or HLX49_RS12070.
- MNXM3 + MNXM729302 + MNXM1101474 -> 2 MNXM1 + MNXM9 + MNXM40333 + MNXM1103718 in the cytosol_7. MNXR190281_c7, encoded by HLX49_RS04125.
- MNXM1103718 + MNXM733314 -> MNXM1 + MNXM1102191 + MNXM507505 in the cytosol_7. MNXR134290_c7, encoded by HLX49_RS05270.
- MNXM1102191 + MNXM741334 -> H2O + MNXM411 + MNXM729079 in the cytosol_7. MNXR146329_c7, encoded by HLX49_RS08120 and HLX49_RS08125.
- MNXM3 + MNXM411 -> MNXM40333 + MNXM360 in the cytosol_7. MNXR101939_c7, encoded by HLX49_RS01000 or HLX49_RS00770 or HLX49_RS00710 or HLX49_RS02945 or HLX49_RS06010 or HLX49_RS05990 or HLX49_RS06195 or HLX49_RS12535 or HLX49_RS12975 or HLX49_RS14125 or HLX49_RS14525.
- MNXM1103104 + MNXM360 -> MNXM1 + MNXM1104823 + MNXM411 in the cytosol_7. MNXR190896_c7, encoded by HLX49_RS04905 and HLX49_RS04910.
- 2 MNXM1 + MNXM738702 + MNXM957 -> MNXM5 + MNXM114 in the cytosol_7. MNXR106884_c7, encoded by HLX49_RS08170.
- H2O + MNXM5 + MNXM75 -> 2 MNXM1 + MNXM738702 + MNXM26 in the cytosol_7. MNXR95750_c7, encoded by HLX49_RS06735.
- 2 MNXM1 + MNXM738702 + MNXM1105060 -> MNXM5 + MNXM114 in the cytosol_7. MNXR102302_c7, encoded by HLX49_RS01000 or HLX49_RS00710 or HLX49_RS06010 or HLX49_RS05990 or HLX49_RS06195 or HLX49_RS12535 or HLX49_RS12975 or HLX49_RS14125 or HLX49_RS14525.
- H2O + MNXM5 + MNXM172 -> 2 MNXM1 + MNXM738702 + MNXM25 in the cytosol_7. MNXR104541_c7, encoded by HLX49_RS00060.
- MNXM1 + MNXM737312 -> H2O + MNXM13 + MNXM730221 in the cytosol_7. MNXR151441_c7, encoded by HLX49_RS06735 or HLX49_RS07480 or HLX49_RS12530.
- MNXM1 + MNXM10 + MNXM730221 -> MNXM8 + MNXM726662 in the cytosol_7. MNXR151467_c7_r, encoded by HLX49_RS14445.
- MNXM8 + MNXM726662 -> MNXM1 + MNXM10 + MNXM730221 in the cytosol_7. MNXR151467_c7, encoded by HLX49_RS01000 or HLX49_RS00710 or HLX49_RS06010 or HLX49_RS05990 or HLX49_RS06195 or HLX49_RS12535 or HLX49_RS12975 or HLX49_RS14125 or HLX49_RS14525.
- MNXM1 + MNXM10 + MNXM821 -> MNXM8 + MNXM6396 in the cytosol_7. MNXR95727_c7, encoded by HLX49_RS14035.
- MNXM8 + MNXM6396 -> MNXM1 + MNXM10 + MNXM821 in the cytosol_7. MNXR95727_c7_r, encoded by HLX49_RS09375.
- MNXM1 + MNXM10 + MNXM735438 + MNXM735208 -> H2O + MNXM8 + MNXM645 in the cytosol_7. MNXR151627_c7, encoded by HLX49_RS02945 or HLX49_RS06010 or HLX49_RS05990 or HLX49_RS06195 or HLX49_RS12535 or HLX49_RS12975 or HLX49_RS14125.
- 2 MNXM1 + MNXM10 + MNXM645 -> H2O + MNXM8 + MNXM1401 in the cytosol_7. MNXR94831_c7_r, encoded by HLX49_RS00955 or HLX49_RS10760.
- H2O + MNXM8 + MNXM1401 -> 2 MNXM1 + MNXM10 + MNXM645 in the cytosol_7. MNXR94831_c7, encoded by HLX49_RS11025.
- MNXM1 + MNXM10 + MNXM1103496 -> MNXM8 + MNXM716 in the cytosol_7. MNXR107871_c7, encoded by HLX49_RS00200.
- 2 MNXM741173 + MNXM8 -> MNXM1 + MNXM37 + MNXM10 + MNXM20 in the cytosol_7. MNXR100289_c7, no gene assigned.
- MNXM10 + MNXM735438 + MNXM526 -> H2O + MNXM8 + MNXM1982 in the cytosol_7. MNXR107895_c7, encoded by HLX49_RS10600.
- MNXM8 + 2 MNXM490899 -> MNXM1 + MNXM10 + MNXM729383 in the cytosol_7. MNXR100097_c7, encoded by HLX49_RS05135.
- MNXM1 + MNXM10 + MNXM1104649 -> MNXM8 + MNXM1105985 in the cytosol_7. MNXR126204_c7, encoded by HLX49_RS00410 or HLX49_RS11365.
- MNXM735438 + 2 MNXM1105985 -> 2 H2O + 2 MNXM1104649 in the cytosol_7. MNXR190541_c7, encoded by HLX49_RS09375.
- H2O + MNXM1 + MNXM1104649 -> MNXM10007 in the cytosol_7. MNXR125514_c7, no gene assigned.
- MNXM8 + MNXM10007 -> 2 MNXM1 + MNXM10 + MNXM1104585 in the cytosol_7. MNXR124968_c7, no gene assigned.
- MNXM1 + MNXM10 + MNXM731472 -> MNXM8 + MNXM1107410 in the cytosol_7. MNXR152340_c7, no gene assigned.
- MNXM3 + MNXM1105732 + MNXM1107410 -> MNXM1 + MNXM9 + MNXM40333 + MNXM732162 in the cytosol_7. MNXR152000_c7, encoded by HLX49_RS11855.
- H2O + MNXM1 + MNXM3509 -> MNXM729302 + MNXM386 in the cytosol_7. MNXR101425_c7, encoded by HLX49_RS11820.
- MNXM386 + MNXM1108138 -> MNXM9 + MNXM420 in the cytosol_7. MNXR146568_c7_r, encoded by HLX49_RS00955 or HLX49_RS10760.
- MNXM3 + MNXM420 -> MNXM1 + MNXM40333 + MNXM257 in the cytosol_7. MNXR104885_c7, encoded by HLX49_RS08705.
- H2O + MNXM1 + MNXM1105760 -> MNXM729302 + MNXM1103335 in the cytosol_7. MNXR190575_c7, encoded by HLX49_RS14090 or HLX49_RS15510.
- MNXM9 + MNXM1103335 -> MNXM1103205 + MNXM732487 in the cytosol_7. MNXR132656_c7, encoded by HLX49_RS12860.
- MNXM1103205 -> MNXM1104056 in the cytosol_7. MNXR189820_c7, encoded by HLX49_RS12490.
- MNXM1104056 + MNXM5511 -> MNXM733314 + MNXM5412 in the cytosol_7. MNXR143581_c7, encoded by HLX49_RS01000 or HLX49_RS06010 or HLX49_RS05990 or HLX49_RS12535 or HLX49_RS14525.
- MNXM733314 + MNXM5412 -> MNXM1104056 + MNXM5511 in the cytosol_7. MNXR143581_c7_r, encoded by HLX49_RS05505.
- MNXM1104056 -> MNXM1103205 in the cytosol_7. MNXR189820_c7_r, encoded by HLX49_RS06735.
- MNXM1103205 + MNXM1993 -> MNXM9 + MNXM6921 in the cytosol_7. MNXR111790_c7, encoded by HLX49_RS06735.
- MNXM3 + MNXM6921 -> MNXM40333 + MNXM6123 in the cytosol_7. MNXR111792_c7, encoded by HLX49_RS07075.
- MNXM40333 + MNXM332 -> MNXM3 + MNXM11 in the cytosol_7. MNXR103113_c7_r, encoded by HLX49_RS00240.
- MNXM11 + MNXM1103086 -> MNXM3 + MNXM58 in the cytosol_7. MNXR188820_c7_r, encoded by HLX49_RS00770 or HLX49_RS02945.
- H2O + MNXM3 -> MNXM1 + MNXM9 + MNXM40333 in the cytosol_7. MNXR153054_c7, encoded by HLX49_RS11105 or HLX49_RS15210.
- MNXM1 + MNXM738702 + MNXM1102789 -> MNXM727276 + MNXM5 + MNXM4534 in the cytosol_7. MNXR107089_c7, encoded by HLX49_RS03675 or HLX49_RS10335 or HLX49_RS11360.
- MNXM727276 + MNXM5 + MNXM4534 -> MNXM1 + MNXM738702 + MNXM1102789 in the cytosol_7. MNXR107089_c7_r, encoded by HLX49_RS04835.
- 4 MNXM1 + 3 MNXM1106093 + MNXM738702 + MNXM1102789 -> H2O + 4 MNXM727276 + 3 MNXM13 + MNXM5 + MNXM1106769 in the cytosol_7. MNXR110355_c7, encoded by HLX49_RS00735 or HLX49_RS01010.
- H2O + MNXM5 + MNXM735171 -> MNXM1 + MNXM1106164 + MNXM738702 + MNXM20 in the cytosol_7. MNXR188818_c7, encoded by HLX49_RS05295.
- MNXM3 + MNXM1106164 + MNXM90881 -> MNXM1 + MNXM11 + MNXM728294 + MNXM741246 in the cytosol_7. MNXR145486_c7, no gene assigned.
- MNXM11 + MNXM740148 -> MNXM1103718 + MNXM66 in the cytosol_7. MNXR153689_c7_r, encoded by HLX49_RS14450.
- MNXM1103718 + MNXM1107945 -> MNXM1 + MNXM1102191 + MNXM1103932 in the cytosol_7. MNXR189052_c7, encoded by HLX49_RS00175.
- MNXM1103932 -> MNXM77 + MNXM739946 in the cytosol_7. MNXR146532_c7, encoded by HLX49_RS14340.
- H2O + MNXM5 + MNXM739946 -> 2 MNXM1 + MNXM738702 + MNXM727604 in the cytosol_7. MNXR147145_c7, encoded by HLX49_RS00920.
- H2O + MNXM1 + MNXM266 -> MNXM729302 + MNXM234 in the cytosol_7. MNXR155691_c7, encoded by HLX49_RS12280 and (HLX49_RS12275 or HLX49_RS14200).
- MNXM1 + MNXM3 + MNXM234 -> MNXM40333 + MNXM572 in the cytosol_7. MNXR105160_c7, encoded by HLX49_RS00700.
- MNXM40333 + MNXM92861 -> MNXM3 + MNXM56896 in the cytosol_7. MNXR106405_c7_r, encoded by HLX49_RS05395.
- MNXM3 + MNXM8 -> MNXM1 + MNXM40333 + MNXM5 in the cytosol_7. MNXR101882_c7, encoded by HLX49_RS09420.
- MNXM1 + MNXM3 + MNXM266 -> MNXM40333 + MNXM411 in the cytosol_7. MNXR97053_c7, encoded by HLX49_RS09885.
- 2 MNXM1 + MNXM40333 + MNXM138 -> MNXM3 + MNXM13 + MNXM729302 in the cytosol_7. MNXR153145_c7_r, no gene assigned.
- MNXM3 + MNXM1104543 -> MNXM1 + MNXM40333 + MNXM727276 in the cytosol_7. MNXR190944_c7, encoded by HLX49_RS06640.
- MNXM1 + MNXM713 -> MNXM13 + MNXM282 in the cytosol_7. MNXR101032_c7, encoded by HLX49_RS09205.
- MNXM20 + MNXM282 -> MNXM741173 + MNXM434 in the cytosol_7. MNXR107118_c7, encoded by HLX49_RS01000 or HLX49_RS00770 or HLX49_RS00710 or HLX49_RS02945 or HLX49_RS06010 or HLX49_RS05990 or HLX49_RS06195 or HLX49_RS12535 or HLX49_RS12975 or HLX49_RS14125 or HLX49_RS14525.
- MNXM9 + MNXM434 -> MNXM280 + MNXM726339 in the cytosol_7. MNXR109737_c7, encoded by HLX49_RS12370.
- MNXM40333 + MNXM280 -> MNXM3 + MNXM26 in the cytosol_7. MNXR95269_c7_r, encoded by HLX49_RS15840.
- MNXM3 + MNXM26 -> MNXM40333 + MNXM280 in the cytosol_7. MNXR95269_c7, encoded by HLX49_RS09770.
- MNXM40333 + MNXM1101474 -> MNXM3 + MNXM1102128 in the cytosol_7. MNXR188501_c7_r, no gene assigned.
- MNXM1102128 + MNXM13157 -> MNXM1104890 + MNXM3152 in the cytosol_7. MNXR110814_c7_r, encoded by HLX49_RS13785.
- MNXM1104890 + MNXM4971 -> MNXM1102128 + MNXM741785 in the cytosol_7. MNXR108835_c7, encoded by HLX49_RS06095.
- MNXM1102128 + MNXM741363 -> MNXM1104754 + MNXM738571 in the cytosol_7. MNXR147757_c7_r, encoded by (HLX49_RS01725 or HLX49_RS04070 or HLX49_RS08690) and HLX49_RS06725.
- MNXM1104754 -> MNXM1104702 in the cytosol_7. MNXR152254_c7_r, encoded by HLX49_RS04655.
- H2O + MNXM1104702 -> 2 MNXM1 + MNXM1104823 + MNXM1106068 in the cytosol_7. MNXR152257_c7, encoded by HLX49_RS05275 or HLX49_RS09320.
- MNXM1106068 -> MNXM1105858 in the cytosol_7. MNXR145962_c7, encoded by HLX49_RS00210.
- MNXM1105858 -> MNXM1107898 in the cytosol_7. MNXR191975_c7, encoded by HLX49_RS00360.
- MNXM37 + MNXM1107898 -> MNXM741173 + MNXM1104065 in the cytosol_7. MNXR144996_c7, encoded by HLX49_RS00980 or HLX49_RS07475 or HLX49_RS12500.
- H2O + MNXM1104065 -> MNXM729302 + MNXM1107898 in the cytosol_7. MNXR115917_c7, encoded by HLX49_RS04475.
- MNXM1101474 + MNXM1107898 -> MNXM1 + MNXM1102128 + MNXM1106095 in the cytosol_7. MNXR173115_c7, encoded by HLX49_RS14005.
- MNXM1102128 + MNXM739225 -> MNXM1104702 + MNXM730005 in the cytosol_7. MNXR152366_c7_r, encoded by HLX49_RS16110.
- MNXM1104702 -> MNXM1104754 in the cytosol_7. MNXR152254_c7, encoded by HLX49_RS06020 or HLX49_RS06915 or HLX49_RS10355 or HLX49_RS12070.
- MNXM1106068 + MNXM1104754 -> MNXM1104702 + MNXM1106067 in the cytosol_7. MNXR152269_c7_r, encoded by HLX49_RS07280.
- MNXM1104702 + MNXM1106067 -> MNXM1106068 + MNXM1104754 in the cytosol_7. MNXR152269_c7, encoded by HLX49_RS06035.
- MNXM1106068 -> MNXM1105856 in the cytosol_7. MNXR136808_c7, encoded by HLX49_RS14290.
- MNXM1105856 -> MNXM1107898 in the cytosol_7. MNXR191976_c7, encoded by HLX49_RS14185.
- MNXM1103428 + MNXM1107898 -> MNXM1 + MNXM1104559 + MNXM1106095 in the cytosol_7. MNXR173116_c7, encoded by HLX49_RS10365.
- MNXM3 + MNXM1104559 -> MNXM40333 + MNXM1103428 in the cytosol_7. MNXR189751_c7, encoded by HLX49_RS05295.
- MNXM727276 + MNXM25 + MNXM1103428 -> MNXM9 + MNXM1104774 + MNXM1104559 in the cytosol_7. MNXR147043_c7, encoded by HLX49_RS05295.
- MNXM9 + MNXM1104559 + MNXM1104182 -> MNXM1 + MNXM727276 + MNXM1103428 + MNXM1747 in the cytosol_7. MNXR147650_c7_r, encoded by HLX49_RS01000 or HLX49_RS02945 or HLX49_RS06010 or HLX49_RS05990 or HLX49_RS06195 or HLX49_RS12535 or HLX49_RS12975 or HLX49_RS14125 or HLX49_RS14525.
- MNXM1104207 + MNXM1103428 -> MNXM1 + MNXM1103302 + MNXM1104559 in the cytosol_7. MNXR189682_c7, encoded by HLX49_RS03865.
- H2O + MNXM1103302 -> MNXM9 + MNXM1104207 in the cytosol_7. MNXR188531_c7, encoded by HLX49_RS05290.
- MNXM3 + MNXM1104207 -> MNXM1 + MNXM40333 + MNXM1103302 in the cytosol_7. MNXR190860_c7, encoded by (HLX49_RS00635 or HLX49_RS16835) and HLX49_RS16840.
- H2O + MNXM1 + MNXM1103302 -> MNXM1104823 + MNXM729302 in the cytosol_7. MNXR190814_c7, encoded by HLX49_RS05150.
- MNXM3 + MNXM741173 + MNXM729302 -> MNXM1 + MNXM9 + MNXM40333 + MNXM37 in the cytosol_7. MNXR100024_c7, encoded by HLX49_RS07595.
- MNXM1 + MNXM23 + MNXM1024 -> MNXM13 + MNXM730605 in the cytosol_7. MNXR145926_c7, encoded by HLX49_RS10020.
- MNXM727276 + MNXM730605 -> MNXM1104266 + MNXM1277 in the cytosol_7. MNXR189782_c7_r, encoded by HLX49_RS06910.
- H2O + MNXM1104266 + MNXM1103802 -> MNXM1 + MNXM727276 + MNXM1104235 in the cytosol_7. MNXR145223_c7, encoded by HLX49_RS02130.
- MNXM1104235 -> MNXM1104266 + MNXM729595 in the cytosol_7. MNXR145225_c7, encoded by HLX49_RS00955 or HLX49_RS10760.
- MNXM1104266 + MNXM1104065 -> MNXM1 + MNXM727276 + MNXM1105999 in the cytosol_7. MNXR190527_c7, encoded by HLX49_RS04760.
- H2O + MNXM1105999 -> MNXM26 + MNXM1104065 in the cytosol_7. MNXR190617_c7, encoded by HLX49_RS06440.
- MNXM741173 + MNXM1104065 -> MNXM37 + MNXM1107898 in the cytosol_7. MNXR144996_c7_r, encoded by (HLX49_RS00735 or HLX49_RS01010 or HLX49_RS09185 or HLX49_RS10945 or HLX49_RS16670) and HLX49_RS12040.
- MNXM1107898 + MNXM739946 -> MNXM186 + MNXM258 in the cytosol_7. MNXR106812_c7, encoded by HLX49_RS16485.
- MNXM9 + MNXM186 -> H2O + MNXM280 + MNXM739946 in the cytosol_7. MNXR107093_c7, encoded by HLX49_RS03180 or HLX49_RS13665.
- MNXM9 + MNXM8 + MNXM739946 -> MNXM1 + MNXM10 + MNXM1108073 in the cytosol_7. MNXR191943_c7, encoded by HLX49_RS01645.
- MNXM1 + MNXM10 + MNXM735438 + MNXM1639 -> H2O + MNXM8 + MNXM645 in the cytosol_7. MNXR94899_c7, encoded by HLX49_RS01000 or HLX49_RS00770 or HLX49_RS00710 or HLX49_RS02945 or HLX49_RS06010 or HLX49_RS05990 or HLX49_RS06195 or HLX49_RS12535 or HLX49_RS12975 or HLX49_RS14125 or HLX49_RS14525.
- 2 MNXM1 + MNXM738702 + MNXM645 -> H2O + MNXM5 + MNXM1401 in the cytosol_7. MNXR94839_c7_r, encoded by HLX49_RS07805.
- H2O + MNXM5 + MNXM1401 -> 2 MNXM1 + MNXM738702 + MNXM645 in the cytosol_7. MNXR94839_c7, encoded by HLX49_RS02330.
- MNXM1 + MNXM20 + MNXM1024 -> MNXM13 + MNXM735017 in the cytosol_7. MNXR152937_c7, encoded by HLX49_RS14605.
- MNXM727276 + MNXM735017 -> MNXM1104774 + MNXM1277 in the cytosol_7. MNXR152934_c7_r, encoded by HLX49_RS01180 or HLX49_RS06940.
- MNXM1104774 + MNXM353 -> MNXM727276 + MNXM820 in the cytosol_7. MNXR188241_c7, encoded by HLX49_RS05295.
- MNXM727276 + MNXM8 + MNXM75 -> MNXM1 + MNXM10 + MNXM1104266 in the cytosol_7. MNXR190509_c7, encoded by HLX49_RS01000 or HLX49_RS00770 or HLX49_RS00710 or HLX49_RS02945 or HLX49_RS06010 or HLX49_RS05990 or HLX49_RS06195 or HLX49_RS12535 or HLX49_RS12975 or HLX49_RS14125 or HLX49_RS14525.
- MNXM1 + MNXM10 + MNXM1137652 -> H2O + MNXM8 + MNXM480 in the cytosol_7. MNXR134417_c7, encoded by HLX49_RS10600.
- H2O + MNXM1 + MNXM741173 + MNXM480 -> MNXM20 + MNXM644 in the cytosol_7. MNXR97144_c7_r, no gene assigned.
- MNXM20 + MNXM741175 -> MNXM741173 + MNXM1093051 in the cytosol_7. MNXR102220_c7, encoded by HLX49_RS01000 or HLX49_RS00710 or HLX49_RS06010 or HLX49_RS05990 or HLX49_RS06195 or HLX49_RS12535 or HLX49_RS14125 or HLX49_RS14525.
- H2O + MNXM8 + MNXM1093051 -> 2 MNXM1 + MNXM741173 + MNXM10 in the cytosol_7. MNXR103352_c7, encoded by HLX49_RS00240.
- 2 MNXM1 + MNXM10 + MNXM733010 -> H2O + MNXM8 + MNXM2687 in the cytosol_7. MNXR95015_c7, encoded by HLX49_RS01000 or HLX49_RS00770 or HLX49_RS00710 or HLX49_RS02945 or HLX49_RS06010 or HLX49_RS05990 or HLX49_RS06195 or HLX49_RS12535 or HLX49_RS12975 or HLX49_RS14125.
- H2O + MNXM8 + MNXM2687 -> 2 MNXM1 + MNXM10 + MNXM733010 in the cytosol_7. MNXR95015_c7_r, encoded by HLX49_RS00580 or HLX49_RS03045 or HLX49_RS09485 or HLX49_RS10375.
- MNXM1 + MNXM10 + MNXM1105939 -> MNXM8 + MNXM1104364 in the cytosol_7. MNXR100555_c7, encoded by HLX49_RS09225.
- MNXM1 + MNXM1104364 -> H2O + MNXM1108440 in the cytosol_7. MNXR152451_c7_r, encoded by HLX49_RS02410.
- H2O + MNXM1108440 -> MNXM1 + MNXM1104364 in the cytosol_7. MNXR152451_c7, encoded by HLX49_RS01385.
- MNXM1 + MNXM732866 + MNXM1024 -> MNXM13 + MNXM740145 in the cytosol_7. MNXR152648_c7, encoded by HLX49_RS06735 or HLX49_RS07480 or HLX49_RS12530.
- MNXM727276 + MNXM740145 -> MNXM1104531 + MNXM1277 in the cytosol_7. MNXR153363_c7_r, encoded by HLX49_RS05990 or HLX49_RS12535 or HLX49_RS14125 or HLX49_RS14525.
- MNXM735438 + 2 MNXM1104531 -> 2 H2O + 2 MNXM1104781 in the cytosol_7. MNXR190547_c7, encoded by HLX49_RS14175 and HLX49_RS14170.
- H2O + MNXM1104781 -> MNXM726149 in the cytosol_7. MNXR151688_c7, encoded by HLX49_RS02005.
- H2O + MNXM726149 -> MNXM1 + MNXM727276 + MNXM1105919 in the cytosol_7. MNXR151623_c7, encoded by HLX49_RS14115.
- MNXM1 + MNXM738702 + MNXM730235 -> MNXM5 + MNXM1106144 in the cytosol_7. MNXR152294_c7, encoded by HLX49_RS05290.
- MNXM5 + MNXM1106144 -> MNXM1 + MNXM738702 + MNXM730235 in the cytosol_7. MNXR152294_c7_r, encoded by HLX49_RS01180 or HLX49_RS06940.
- MNXM1 + MNXM73 + MNXM436 -> MNXM23 + MNXM344 in the cytosol_7. MNXR95613_c7, encoded by HLX49_RS07150.
- MNXM737787 + MNXM23 -> MNXM1105732 + MNXM392 in the cytosol_7. MNXR104504_c7, encoded by HLX49_RS05290.
- MNXM69 + MNXM1105732 -> MNXM23 + MNXM29 in the cytosol_7. MNXR95618_c7, encoded by HLX49_RS06555 or HLX49_RS10275.
- MNXM23 + MNXM361 -> H2O + MNXM1 + MNXM1137652 in the cytosol_7. MNXR125801_c7, encoded by HLX49_RS06440.
- MNXM1 + MNXM738702 + MNXM1137652 -> H2O + MNXM5 + MNXM480 in the cytosol_7. MNXR134418_c7, encoded by HLX49_RS10600.
- MNXM727276 + MNXM5 + MNXM244 -> MNXM1 + MNXM1106093 + MNXM738702 in the cytosol_7. MNXR106663_c7, encoded by (HLX49_RS00630 or HLX49_RS16840) and (HLX49_RS03865 or HLX49_RS16320) and HLX49_RS14515.
- MNXM1106093 + MNXM740696 -> MNXM727276 + MNXM731940 in the cytosol_7. MNXR145557_c7, encoded by HLX49_RS08770.
- MNXM727276 + MNXM1103443 -> MNXM1 + MNXM1104266 + MNXM728294 in the cytosol_7. MNXR189030_c7, encoded by HLX49_RS06835.
- MNXM1104266 + MNXM1277 -> MNXM727276 + MNXM730605 in the cytosol_7. MNXR189782_c7, encoded by HLX49_RS01000 or HLX49_RS02945 or HLX49_RS06010 or HLX49_RS05990 or HLX49_RS06195 or HLX49_RS12535 or HLX49_RS12975 or HLX49_RS14125 or HLX49_RS14525.
- MNXM727276 + MNXM8 + MNXM244 -> MNXM10 + MNXM1104266 + MNXM13 in the cytosol_7. MNXR188441_c7, encoded by HLX49_RS06020 or HLX49_RS06915 or HLX49_RS10355 or HLX49_RS12070.
- MNXM1 + MNXM10 + MNXM5666 -> H2O + MNXM8 + MNXM3152 in the cytosol_7. MNXR110813_c7, encoded by HLX49_RS00855 or HLX49_RS05975.
- MNXM1104890 + MNXM3152 -> MNXM1102128 + MNXM13157 in the cytosol_7. MNXR110814_c7, encoded by HLX49_RS00855 or HLX49_RS05975.
- 45 MNXM1102128 + MNXM12742 -> 45 MNXM1104702 + MNXM7696 in the cytosol_7. MNXR152229_c7_r, encoded by HLX49_RS14615.
- MNXM1104702 + MNXM726339 -> H2O + MNXM3379 in the cytosol_7. MNXR190084_c7, encoded by HLX49_RS14090 or HLX49_RS15510.
- MNXM1104702 + MNXM730005 -> MNXM1102128 + MNXM739225 in the cytosol_7. MNXR152366_c7, encoded by HLX49_RS03040 or HLX49_RS09490.
- 24 MNXM1102128 + MNXM8988 -> 24 MNXM1104702 + MNXM5882 in the cytosol_7. MNXR144718_c7_r, encoded by HLX49_RS08410.
- 45 MNXM1104702 + MNXM7696 -> 45 MNXM1102128 + MNXM12742 in the cytosol_7. MNXR152229_c7, encoded by HLX49_RS14615.
- 24 MNXM1102128 + MNXM8893 -> 24 MNXM1104702 + MNXM5827 in the cytosol_7. MNXR144719_c7_r, encoded by HLX49_RS00955 or HLX49_RS10760.
- 24 MNXM1104702 + MNXM5882 -> 24 MNXM1102128 + MNXM8988 in the cytosol_7. MNXR144718_c7, encoded by HLX49_RS10180 or HLX49_RS10190.
- 24 MNXM1102128 + MNXM9121 -> 24 MNXM1104702 + MNXM5933 in the cytosol_7. MNXR144720_c7_r, encoded by HLX49_RS00955 or HLX49_RS10760.
- 24 MNXM1104702 + MNXM5827 -> 24 MNXM1102128 + MNXM8893 in the cytosol_7. MNXR144719_c7, encoded by HLX49_RS14615.
- 24 MNXM1102128 + MNXM8760 -> 24 MNXM1104702 + MNXM5792 in the cytosol_7. MNXR144721_c7_r, encoded by HLX49_RS08250 and HLX49_RS09775.
- 24 MNXM1104702 + MNXM5933 -> 24 MNXM1102128 + MNXM9121 in the cytosol_7. MNXR144720_c7, encoded by HLX49_RS03805 or HLX49_RS05060 or HLX49_RS05935 or HLX49_RS15910 or HLX49_RS16955.
- 24 MNXM1102128 + MNXM8307 -> 24 MNXM1104702 + MNXM5622 in the cytosol_7. MNXR144722_c7_r, encoded by HLX49_RS04190.
- 24 MNXM1104702 + MNXM5792 -> 24 MNXM1102128 + MNXM8760 in the cytosol_7. MNXR144721_c7, encoded by HLX49_RS01740 or HLX49_RS01975 or HLX49_RS05935 or HLX49_RS15910 or HLX49_RS16955.
- 24 MNXM1102128 + MNXM8776 -> 24 MNXM1104702 + MNXM5797 in the cytosol_7. MNXR144723_c7_r, encoded by HLX49_RS10180 or HLX49_RS10190.
- 24 MNXM1104702 + MNXM5622 -> 24 MNXM1102128 + MNXM8307 in the cytosol_7. MNXR144722_c7, encoded by HLX49_RS05150.
- 24 MNXM1102128 + MNXM8771 -> 24 MNXM1104702 + MNXM5794 in the cytosol_7. MNXR144724_c7_r, encoded by HLX49_RS01180.
- 24 MNXM1104702 + MNXM5797 -> 24 MNXM1102128 + MNXM8776 in the cytosol_7. MNXR144723_c7, encoded by HLX49_RS01740 or HLX49_RS05935.
- 24 MNXM1102128 + MNXM8311 -> 24 MNXM1104702 + MNXM5623 in the cytosol_7. MNXR144725_c7_r, encoded by HLX49_RS01180.
- 24 MNXM1104702 + MNXM5794 -> 24 MNXM1102128 + MNXM8771 in the cytosol_7. MNXR144724_c7, encoded by HLX49_RS14615.
- 24 MNXM1102128 + MNXM8764 -> 24 MNXM1104702 + MNXM5793 in the cytosol_7. MNXR144726_c7_r, encoded by HLX49_RS01180.
- 24 MNXM1104702 + MNXM5623 -> 24 MNXM1102128 + MNXM8311 in the cytosol_7. MNXR144725_c7, encoded by HLX49_RS03805 or HLX49_RS15910.
- MNXM1102128 + MNXM7773 -> MNXM1104890 + MNXM735019 in the cytosol_7. MNXR111814_c7_r, encoded by HLX49_RS07075.